198214.7 (emmamglass/ProbioticsAndWomensHealth): Glycine, serine and threonine metabolism
Organism: Shigella flexneri 2a str. 301
29 reactions and 43 genes.
The model file names no subsystems; reactions are grouped by the subsystem or pathway that their identifiers have in BiGG, VMH, KEGG or MetaCyc, so a group may be only a fragment of its pathway.
Gene identifiers with a prefix, such as apm:HIMB5_00002710, appear to be sequence matches in KEGG and can belong to other species.

reaction | equation | compartment | EC | gene rule | PMID
Creatine amidinohydrolase | Creatine + H2O -> Urea + Sarcosine | cytosol | 3.5.3.3 | apm:HIMB5_00002710 | -
SARCOX-RXN | H2O + O2 + Sarcosine -> Formaldehyde + H2O2 + Glycine | cytosol | 1.5.3.1 | add:HUW48_21245 | -
5,10-Methylenetetrahydrofolate:glycine hydroxymethyltransferase | L-Serine + Tetrahydrofolate <-> H2O + Glycine + 5-10-Methylenetetrahydrofolate | cytosol | 2.1.2.1 | eco:b2551 or aji:C0Z10_10315 | -
Acetyl-Coa:Glycine C-Acetyltransferase | Acetyl-CoA + Glycine <-> CoA + L-2-Amino-acetoacetate | cytosol | 2.3.1.29 | eco:b3617 | -
L-Threonine:NAD+ oxidoreductase | NAD + L-Threonine <-> L-2-Amino-acetoacetate + NADH + H+ | cytosol | 1.1.1.103 | dhy:DESAM_23122 or eoi:ECO111_4441 | -
Glycine-Cleavage Complex (Lipoylprotein), Mitochondrial | Glycine + H+ + Lipoylprotein <-> CO2 + S-Aminomethyldihydrolipoylprotein | cytosol | 1.4.4.2 | sfl:SF2889 | -
S-Aminomethyldihydrolipoylprotein:(6S)-Tetrahydrofolate Aminomethyltransferase (Ammonia-Forming) | S-Aminomethyldihydrolipoylprotein + Tetrahydrofolate <-> Dihydrolipolprotein + NH3 + 5-10-Methylenetetrahydrofolate | cytosol | 2.1.2.10 | sfn:SFy_4117 or msd:MYSTI_06963 | -
dihydrolipoylprotein:NAD+ oxidoreductase | NAD + Dihydrolipolprotein <-> Lipoylprotein + NADH + H+ | cytosol | 1.8.1.4 | ecoo:ECRM13514_0118 | -
Rxn0-5234.M.Chlamyexp.L-Allo-Threonine | L-Allothreonine <-> Glycine + Acetaldehyde | cytosol | 4.1.2.48, 4.1.2.49, 4.1.2.5 | sfl:SF0825 | -
Threonine Aldolase | L-Threonine <-> Glycine + Acetaldehyde | cytosol | 4.1.2.5 | sfl:SF0825 | -
Homoserine Dehydrogenase | L-Homoserine + NAD <-> NADH + H+ + L-Aspartate4-semialdehyde | cytosol | 1.1.1.3 | sfl:SF0002 or sfl:SF4018 | -
Aspartate-Semialdehyde Dehydrogenase | 4-Phospho-L-aspartate + NADPH + H+ <-> L-Aspartate4-semialdehyde + NADP + Phosphate | cytosol | 1.2.1.11 | vtu:IX91_04575 or kci:CKCE_0405 or eco:b3433 | -
Homoserine Dehydrogenase | NADP + L-Homoserine <-> NADPH + H+ + L-Aspartate4-semialdehyde | cytosol | 1.1.1.3 | sfl:SF0002 or sfl:SF4018 | -
Aspartate Kinase | ATP + L-Aspartate <-> ADP + 4-Phospho-L-aspartate | cytosol | 2.7.2.4 | sfl:SF0002 or ece:Z5622 or sfl:SF4018 | -
D-Glycerate Dehydrogenase | Glycerate + NADP <-> Hydroxypyruvate + NADPH + H+ | cytosol | 1.1.1.79, 1.1.1.81 | sfn:SFy_1483 or sfl:SF3587 or elh:ETEC_1098 | -
D-Glycerate Dehydrogenase | NAD + Glycerate <-> NADH + H+ + Hydroxypyruvate | cytosol | 1.1.1.26, 1.1.1.29, 1.1.1.81 | sfn:SFy_1483 or sfl:SF3587 or elh:ETEC_1098 | -
R09800 | Ectoine + H2O <-> (2S)-2-acetamido-4-aminobutanoate | cytosol | 3.5.4.44 | hli:HLI_13335 or jan:Jann_0850 or halo:BWR19_14485 | -
N2-acetyl-L-2,4-diaminobutanoate amidohydrolase | H2O + (2S)-2-acetamido-4-aminobutanoate <-> L-2,4-Diaminobutyrate + Acetate | cytosol | 3.5.1.-, 3.5.1.125 | daa:AKL17_0185 | -
L-O-Phosphoserine phosphohydrolase | phosphoserine + H2O -> Phosphate + L-Serine | cytosol | 3.1.3.3 | eco:b4388 | -
L-Serine Ammonia-Lyase | L-Serine -> NH3 + Pyruvate | cytosol | 4.2.1.13, 4.3.1.17, 4.3.1.19 | sfe:SFxv_3459 or ecoo:ECRM13514_3660 or eco:b3117 or ecs:ECs4706 or mil:ML5_1226 or sfl:SF1414 | -
Cdp-Diacylglycerol:L-Serine 3-Phosphatidyltransferase | L-Serine + CDP-diacylglycerol <-> ps_BS + CMP + H+ | cytosol | 2.7.8.8 | sfl:SF2647 | -
Tryptophan Synthase | L-Serine + Indoleglycerol phosphate <-> H2O + L-Tryptophan + Glyceraldehyde3-phosphate | cytosol | 4.2.1.20 | eco:b1261 or eco:b1260 | -
ATP:L-homoserine O-phosphotransferase | ATP + L-Homoserine -> ADP + H+ + O-Phospho-L-homoserine | cytosol | 2.7.1.39 | sfl:SF0003 or hol:HORIV_56800 | -
O-Phospho-L-homoserine phospho-lyase (adding water) | O-Phospho-L-homoserine + H2O -> L-Threonine + Phosphate | cytosol | 4.2.3.1, 4.2.99.2 | chyo:CHH_0674 or sfl:SF0004 | -
L-serine dehydratase | L-Threonine -> 2-Oxobutyrate + NH3 | cytosol | 4.3.1.19 | eco:b3117 or ecs:ECs4706 or mil:ML5_1226 | -
choline,reduced-ferredoxin:oxygen oxidoreductase | O2 + 2 H+ + Choline + 2 Reducedferredoxin <-> Betaine aldehyde + 2 H2O + 2 Oxidizedferredoxin | cytosol | 1.14.15.7 | rrs:RoseRS_0979 | -
3Php Transaminase | 2-Oxoglutarate + phosphoserine <-> 3-Phosphonooxypyruvate + L-Glutamate | cytosol | 2.6.1.52 | eoi:ECO111_0975 | -
Phosphoglycerate Dehydrogenase | NAD + 3-Phosphoglycerate <-> NADH + H+ + 3-Phosphonooxypyruvate | cytosol | 1.1.1.95 | eco:b2913 | -
D-Serine Ammonia-Lyase | D-Serine -> NH3 + Pyruvate | cytosol | 4.3.1.18 | sfl:SF2433 | -